Nucleotide interconversion in Homo sapiens
Subsystem of Context-specific HBEC model from Recon3D via FASTCORE (MSBIDynamics/HMPV-Host-VBOF), a genome-scale metabolic model of Homo sapiens. It holds 130 reactions and 103 genes.

1. Adenylate Kinase, Mitochondrial (ADK1m), EC 2.7.4.3
   ATP + AMP ⇌ 2 ADP  (mitochondrion)
   Genes: AK4 or AK4 or AK2 or AK2 or AK2 or AK4
   Evidence: PMID 11485571, 195572, 8843353, 9434148

2. Adenylate Cyclase (ADNCYC), EC 4.6.1.1
   ATP → Diphosphate + 3,5-Cyclic Adenosine Monophosphate  (cytoplasm)
   Genes: ADCY6 or ADCY10 or ADCY3 or ADCY6 or ADCY8 or ADCY2 or ADCY7 or ADCY1 or ADCY4 or ADCY9 or ADCY5
   Evidence: PMID 10481931, 11299302, 11423534, 11840511, 12503609, 12609998, 12623444, 1427768, 14996950, 15547246, 7860067, 7959689, 8076676

3. 3', 5'-Cyclic-Nucleotide Phosphodiesterase (PDE1), EC 3.1.4.17
   H2O + 3,5-Cyclic Adenosine Monophosphate → H+ + AMP  (cytoplasm)
   Genes: PDE3A or PDE4B or PDE8A or PDE1B or PDE7A or PDE4C or PDE7A or PDE1C or PDE4D or PDE1A or PDE3B or PDE8A or PDE10A or PDE8A or PDE3B or PDE4A or PDE2A or PDE1A or PDE8A or PDE8A or PDE7B or PDE11A or PDE8B
   Evidence: PMID 10725373, 10872825, 10906126, 10952971, 11050148, 11114167, 12038792, 12135876, 12154085, 12388353, 12681444, 12764607, 14604994, 15147193, 15272012, 15480303, 8884271, 9210593, 9419816

4. Adenosine Kinase, Mitochondrial (ADNK1m), EC 2.7.1.20
   ATP + Adenosine → H+ + ADP + AMP  (mitochondrion)

5. ADPmannose Diphosphatase (ADPMAN), EC 3.6.1.21
   H2O + Adenosine-5'-Diphosphate-D-Mannose → 2 H+ + AMP + D-Mannose 1-Phosphate  (cytoplasm)
   Genes: NUDT5
   Evidence: PMID 10567213, 10722730, 12717453
   Note: Based on Yang et al, JBC, 2000, 275, 8844-8853 IT

6. Adenosine Monophosphate Deaminase (AMPDA), EC 3.5.4.6
   H2O + H+ + AMP → Ammonium + Inosine-5'-Monophosphate  (cytoplasm)
   Genes: AMPD2 or AMPD1 or AMPD2 or AMPD3 or AMPD2
   Evidence: PMID 1400401, 2345176

7. Adenylosuccinate Synthase (ADSS), EC 6.3.4.4
   L-Aspartate + GTP + Inosine-5'-Monophosphate → 2 H+ + Orthophosphate + GDP + N6-(1,2-Dicarboxyethyl)-Adenosine Monophosphate  (cytoplasm)
   Genes: ADSS2 or ADSS1 or ADSS1
   Evidence: PMID 1592113

8. Adenylosuccinate Lyase (ADSL1), EC 4.3.2.2
   N6-(1,2-Dicarboxyethyl)-Adenosine Monophosphate → AMP + Fumarate  (cytoplasm)
   Genes: ADSL or ADSL
   Evidence: PMID 1302001, 2004782

9. UMP Kinase (GTP) (UMPK4), EC 2.7.4.14
   GTP + Uridine-5'-Monophosphate ⇌ Uridine Diphosphate + GDP  (cytoplasm)
   Genes: CMPK1
   Evidence: PMID 10462544, 11912132

10. Guanylate Kinase (GMP:ATP) (GK1), EC 2.7.4.8
   ATP + Guanosine-5'-Monophosphate ⇌ ADP + GDP  (cytoplasm)
   Genes: GUK1

11. Ribonucleoside-Diphosphate Reductase (GDP) (RNDR2), EC 1.17.4.1
   GDP + Reduced Thioredoxin → H2O + Deoxyguanosine-5'-Diphosphate + Oxidized Thioredoxin  (cytoplasm)
   Genes: (RRM1 and RRM2) or RRM2B
   Evidence: PMID 14729598

12. Cytidylate Kinase (CMP, dGTP) (CYTK10), EC 2.7.4.14
   Cytidine 5'-Monophosphate + Deoxyguanosine-5'-Triphosphate ⇌ Cytidine-5'-DIphosphate + Deoxyguanosine-5'-Diphosphate  (cytoplasm)
   Genes: CMPK1
   Evidence: PMID 10462544, 11912132

13. Cytidylate Kinase (dCMP) (CYTK5), EC 2.7.4.14
   Cytidine-5'-Triphosphate + Deoxycytidylic Acid ⇌ Cytidine-5'-DIphosphate + Deoxycytidine-5'-Diphosphate  (cytoplasm)
   Genes: CMPK1
   Evidence: PMID 10462544, 11912132

14. Cytidylate Kinase (CMP, CTP) (CYTK6), EC 2.7.4.14
   Cytidine 5'-Monophosphate + Cytidine-5'-Triphosphate ⇌ 2 Cytidine-5'-DIphosphate  (cytoplasm)
   Genes: CMPK1
   Evidence: PMID 10462544, 11912132

15. Cytidylate Kinase (CMP, UTP) (CYTK7), EC 2.7.4.14
   Cytidine 5'-Monophosphate + Uridine-5'-TrIphosphate ⇌ Uridine Diphosphate + Cytidine-5'-DIphosphate  (cytoplasm)
   Genes: CMPK1
   Evidence: PMID 10462544, 11912132

16. Cytidylate Kinase (CMP, dATP) (CYTK8), EC 2.7.4.14
   Deoxyadenosine Triphosphate + Cytidine 5'-Monophosphate ⇌ Deoxyadenosine Diphosphate + Cytidine-5'-DIphosphate  (cytoplasm)
   Genes: CMPK1
   Evidence: PMID 10462544, 11912132

17. Cytidylate Kinase (CMP, dCTP) (CYTK9), EC 2.7.4.14
   Cytidine 5'-Monophosphate + Deoxycytidine-5'-Triphosphate ⇌ Cytidine-5'-DIphosphate + Deoxycytidine-5'-Diphosphate  (cytoplasm)
   Genes: CMPK1
   Evidence: PMID 10462544, 11912132

18. UMP Kinase (CTP) (UMPK2), EC 2.7.4.14
   Cytidine-5'-Triphosphate + Uridine-5'-Monophosphate ⇌ Uridine Diphosphate + Cytidine-5'-DIphosphate  (cytoplasm)
   Genes: CMPK1
   Evidence: PMID 10462544, 11912132

19. Ribonucleoside-Diphosphate Reductase (CDP) (RNDR3), EC 1.17.4.1
   Cytidine-5'-DIphosphate + Reduced Thioredoxin → H2O + Deoxycytidine-5'-Diphosphate + Oxidized Thioredoxin  (cytoplasm)
   Genes: (RRM1 and RRM2) or RRM2B
   Evidence: PMID 14729598

20. Cytidylate Kinase (dCMP, dGTP) (CYTK11), EC 2.7.4.14
   Deoxyguanosine-5'-Triphosphate + Deoxycytidylic Acid ⇌ Deoxyguanosine-5'-Diphosphate + Deoxycytidine-5'-Diphosphate  (cytoplasm)
   Genes: CMPK1
   Evidence: PMID 10462544, 11912132

21. Cytidylate Kinase (dCMP, dCTP) (CYTK12), EC 2.7.4.14
   Deoxycytidylic Acid + Deoxycytidine-5'-Triphosphate ⇌ 2 Deoxycytidine-5'-Diphosphate  (cytoplasm)
   Genes: CMPK1
   Evidence: PMID 10462544, 11912132

22. Cytidylate Kinase (dCMP, dATP) (CYTK13), EC 2.7.4.14
   Deoxyadenosine Triphosphate + Deoxycytidylic Acid ⇌ Deoxyadenosine Diphosphate + Deoxycytidine-5'-Diphosphate  (cytoplasm)
   Genes: CMPK1
   Evidence: PMID 10462544, 11912132

23. UMP Kinase (dATP) (UMPK5), EC 2.7.4.14
   Deoxyadenosine Triphosphate + Uridine-5'-Monophosphate ⇌ Uridine Diphosphate + Deoxyadenosine Diphosphate  (cytoplasm)
   Genes: CMPK1
   Evidence: PMID 10462544, 11912132

24. ATP:AMP Phosphotransferase Ec:2.7.4.11 (r0345)
   ATP + Deoxyadenosine Monophosphate ⇌ ADP + Deoxyadenosine Diphosphate  (cytoplasm)
   Genes: AK2 or AK1 or AK7 or AK5 or AK4 or 100507855.1
   Evidence: PMID 11768308

25. Cytidylate Kinase (dCMP, UTP) (CYTK14), EC 2.7.4.14
   Deoxycytidylic Acid + Uridine-5'-TrIphosphate ⇌ Uridine Diphosphate + Deoxycytidine-5'-Diphosphate  (cytoplasm)
   Genes: CMPK1
   Evidence: PMID 10462544, 11912132

26. Nucleoside-Diphosphatase (dCDP) (NDP6), EC 3.6.1.6
   H2O + Deoxycytidine-5'-Diphosphate → H+ + Orthophosphate + Deoxycytidylic Acid  (cytoplasm)
   Genes: DCTPP1

27. Cytidylate Kinase (dCMP) (CYTK2), EC 2.7.4.14
   ATP + Deoxycytidylic Acid ⇌ ADP + Deoxycytidine-5'-Diphosphate  (cytoplasm)
   Genes: CMPK1

28. UMP Kinase (dCTP) (UMPK6), EC 2.7.4.14
   Deoxycytidine-5'-Triphosphate + Uridine-5'-Monophosphate ⇌ Uridine Diphosphate + Deoxycytidine-5'-Diphosphate  (cytoplasm)
   Genes: CMPK1
   Evidence: PMID 10462544, 11912132

29. UMP Kinase (UTP) (UMPK3), EC 2.7.4.14
   Uridine-5'-TrIphosphate + Uridine-5'-Monophosphate ⇌ 2 Uridine Diphosphate  (cytoplasm)
   Genes: CMPK1
   Evidence: PMID 10462544, 11912132

30. UMP Kinase (dGTP) (UMPK7), EC 2.7.4.14
   Deoxyguanosine-5'-Triphosphate + Uridine-5'-Monophosphate ⇌ Uridine Diphosphate + Deoxyguanosine-5'-Diphosphate  (cytoplasm)
   Genes: CMPK1
   Evidence: PMID 10462544, 11912132

31. Deoxyguanylate Kinase (dGMP:ATP) (DGK1), EC 2.7.4.12, 2.7.4.13, 2.7.4.8
   ATP + Dgmp ⇌ ADP + Deoxyguanosine-5'-Diphosphate  (cytoplasm)
   Genes: GUK1

32. Ribonucleoside-Diphosphate Reductase (UDP) (RNDR4), EC 1.17.4.1
   Uridine Diphosphate + Reduced Thioredoxin → H2O + Deoxyuridine-5'-Diphosphate + Oxidized Thioredoxin  (cytoplasm)
   Genes: (RRM1 and RRM2) or RRM2B
   Evidence: PMID 14729598

33. DUTP:Cytidine 5-Phosphotransferase (r0531), EC 2.7.1.48
   Cytidine + Deoxyuridine-5'-Triphosphate ⇌ H+ + Cytidine 5'-Monophosphate + Deoxyuridine-5'-Diphosphate  (cytoplasm)
   Genes: UCK1 or UCK2
   Evidence: PMID 11306702, 9923963

34. Cytidylate Kinase (CMP) (CYTK1), EC 2.7.4.14, 2.7.4.25
   ATP + Cytidine 5'-Monophosphate ⇌ ADP + Cytidine-5'-DIphosphate  (cytoplasm)
   Genes: CMPK1

35. DUTP:Uridine 5-Phosphotransferase (r1156), EC 2.7.1.48
   Uridine + Deoxyuridine-5'-Triphosphate ⇌ H+ + Deoxyuridine-5'-Diphosphate + Uridine-5'-Monophosphate  (cytoplasm)
   Genes: UCK1 or UCK2 or UCKL1
   Evidence: PMID 11306702, 11494055, 64250, 9923963

36. UMP Kinase (UMPK), EC 2.7.4.14, 2.7.4.22, 2.7.4.4
   ATP + Uridine-5'-Monophosphate ⇌ ADP + Uridine Diphosphate  (cytoplasm)
   Genes: CMPK1

37. Thioredoxin Reductase (NADPH) (TRDR), EC 1.8.1.9
   H+ + NADPH + Oxidized Thioredoxin → NADP+ + Reduced Thioredoxin  (cytoplasm)
   Genes: TXNRD1 or TXNRD1 or TXNRD1 or TXNRD1
   Evidence: PMID 8577704, 8999974

38. 2-Deoxyadenosine 5-Diphosphate:Oxidized-Thioredoxin 2-Oxidoreductase (r0472), EC 1.17.4.1
   H2O + Deoxyguanosine-5'-Triphosphate + Oxidized Thioredoxin ⇌ GTP + Reduced Thioredoxin  (cytoplasm)
   Genes: RRM2B and RRM1 and RRM2
   Evidence: PMID 6121703, 8074691

39. Guanylate Cyclase (GUACYC), EC 4.6.1.2
   GTP → 3,5-Cyclic Guanosine Monophosphate + Diphosphate  (cytoplasm)
   Genes: (GUCY1A2 and GUCY1B1) or NPR2 or (GUCY1A1 and GUCY1B2) or GUCY2F or NPR2 or GUCY2C or NPR1 or (GUCY1A2 and GUCY1B2) or GUCY2D or (GUCY1A1 and GUCY1B1)
   Evidence: PMID 10449911, 10777682, 11565546, 11851379, 1352257, 14748740, 15371450, 7601467, 7761400, 7777544, 7954658, 8838319, 9097965, 9742212

40. 2-Deoxyadenosine 5-Diphosphate:Oxidized-Thioredoxin 2-Oxidoreductase (r0474), EC 1.17.4.1
   H2O + Deoxycytidine-5'-Triphosphate + Oxidized Thioredoxin ⇌ Cytidine-5'-Triphosphate + Reduced Thioredoxin  (cytoplasm)
   Genes: RRM2B and RRM1 and RRM2
   Evidence: PMID 6121703, 8074691

41. 2-Deoxyadenosine 5-Diphosphate:Oxidized-Thioredoxin 2-Oxidoreductase (r0475), EC 1.17.4.1
   H2O + Deoxyuridine-5'-Triphosphate + Oxidized Thioredoxin ⇌ Uridine-5'-TrIphosphate + Reduced Thioredoxin  (cytoplasm)
   Genes: RRM2B and RRM1 and RRM2
   Evidence: PMID 6121703, 8074691

42. Ribonucleoside-Diphosphate Reductase (ADP) (RNDR1), EC 1.17.4.1
   ADP + Reduced Thioredoxin → H2O + Deoxyadenosine Diphosphate + Oxidized Thioredoxin  (cytoplasm)
   Genes: (RRM1 and RRM2) or RRM2B
   Evidence: PMID 14729598

43. 2-Deoxyadenosine 5-Diphosphate:Oxidized-Thioredoxin 2-Oxidoreductase (r0470), EC 1.17.4.1
   H2O + Deoxyadenosine Triphosphate + Oxidized Thioredoxin → ATP + Reduced Thioredoxin  (cytoplasm)
   Genes: RRM2B and RRM1 and RRM2
   Evidence: PMID 6121703, 8074691

44. CTP Synthase (NH3) (CTPS1), EC 6.3.4.2
   Ammonium + ATP + Uridine-5'-TrIphosphate → 2 H+ + ADP + Orthophosphate + Cytidine-5'-Triphosphate  (cytoplasm)
   Genes: CTPS1 or CTPS2

45. IMP Dehydrogenase (IMPD), EC 1.1.1.205
   H2O + NAD+ + Inosine-5'-Monophosphate → H+ + NADH + Xanthylic Acid  (cytoplasm)
   Genes: IMPDH1 or IMPDH2 or IMPDH1
   Evidence: PMID 16464785

46. GMP Synthase (GMPS2), EC 6.3.5.2
   H2O + ATP + L-Glutamine + Xanthylic Acid → 2 H+ + L-Glutamate + AMP + Diphosphate + Guanosine-5'-Monophosphate  (cytoplasm)
   Genes: GMPS

47. GMP Reductase (GMPR), EC 1.7.1.7
   2 H+ + NADPH + Guanosine-5'-Monophosphate → Ammonium + NADP+ + Inosine-5'-Monophosphate  (cytoplasm)
   Genes: GMPR or GMPR2 or GMPR2 or GMPR2
   Evidence: PMID 12009299, 8188226

48. 5'-Nucleotidase (GMP) (NTD9), EC 3.1.3.5
   H2O + Guanosine-5'-Monophosphate → Orthophosphate + Guanosine  (cytoplasm)
   Genes: NT5C2 or NT5C1A or NT5C3A or NT5E or NT5C1B
   Evidence: PMID 8450671
   Note: Wide specificity for 5'-nucleotides Also see EC 3.1.3.31

49. 5'-Nucleotidase (XMP) (NTD10), EC 3.1.3.5
   H2O + Xanthylic Acid → Orthophosphate + Xanthosine  (cytoplasm)
   Genes: NT5C2 or NT5C or NT5C1B or NT5C1B or NT5C1A or NT5C3A or NT5E
   Evidence: PMID 15699053
   Note: Wide specificity for 5'-nucleotides Also see EC 3.1.3.31. Rat

50. Purine-Nucleoside Phosphorylase (Xanthosine) (PUNP7), EC 2.4.2.-, 2.4.2.1
   Orthophosphate + Xanthosine ⇌ Xanthine + Alpha-D-Ribose 1-Phosphate  (cytoplasm)
   Genes: PNP
   Evidence: PMID 6087295, 9305963
   Note: Specificity not completely determined. Can also catalyse ribosyltransferase reactions of the type catalysed by EC 2.4.2.5, nucleoside ribosyltransferasextsn

51. Purine-Nucleoside Phosphorylase (Adenosine) (PUNP1), EC 2.4.2.1
   Orthophosphate + Adenosine ⇌ Adenine + Alpha-D-Ribose 1-Phosphate  (cytoplasm)
   Genes: PNP
   Evidence: PMID 6087295, 9305963
   Note: Specificity not completely determined. Can also catalyse ribosyltransferase reactions of the type catalysed by EC 2.4.2.5, nucleoside ribosyltransferase

52. Xanthine:NAD+ Oxidoreductase (r0394), EC 1.17.1.4
   H2O + NAD+ + Hypoxanthine ⇌ H+ + NADH + Xanthine  (cytoplasm)
   Genes: XDH
   Evidence: PMID 2713424, 8248161

53. ATP Diphosphohydrolase (ATPH1e), EC 3.6.1.5
   2 H2O + ATP → 2 H+ + 2 Orthophosphate + AMP  (extracellular)
   Genes: ENTPD2 or ENTPD2 or ENTPD1 or ENTPD3 or ENTPD6 or ENTPD5
   Evidence: PMID 8955160, 9676430

54. ATP Diphosphohydrolase (ATPH2e), EC 3.6.1.5
   H2O + ADP → H+ + Orthophosphate + AMP  (extracellular)
   Genes: ENTPD2 or ENTPD2 or ENTPD1 or ENTPD3 or ENTPD6 or ENTPD5 or ENTPD8
   Evidence: PMID 8955160, 9676430

55. ATPcytidine 5-Phosphotransferase (CYTDK1), EC 2.7.1.213, 2.7.1.48
   ATP + Cytidine → H+ + ADP + Cytidine 5'-Monophosphate  (cytoplasm)
   Genes: UCK2 or UCK1

56. Cytidine Kinase (ATP), Mitochondrial (CYTDK2m), EC 2.7.1.213, 2.7.1.48
   ATP + Cytidine → H+ + ADP + Cytidine 5'-Monophosphate  (mitochondrion)

57. Cytidylate Kinase (CMP), Mitochondrial (CYTK1m), EC 2.7.4.14
   ATP + Cytidine 5'-Monophosphate ⇌ ADP + Cytidine-5'-DIphosphate  (mitochondrion)
   Genes: CMPK2
   Evidence: PMID 17999954
   Note: No evidence in the mitochondrion

58. Nucleoside-Diphosphate Kinase (ATP:CDP), Mitochondrial (NDPK3m), EC 2.7.4.6
   ATP + Cytidine-5'-DIphosphate ⇌ ADP + Cytidine-5'-Triphosphate  (mitochondrion)
   Genes: NME4 or NME6
   Evidence: PMID 9099850
   Note: Many nucleoside diphosphates (eight described) can act as acceptors. While many ribo- and deoxyribonucleoside triphosphates can act as donors, only ATP is chosen as a donor to minimize the number of total reactions.

59. Cytidylate Kinase (CMP, dGTP), Nuclear (CYTK10n), EC 2.7.4.14
   Cytidine 5'-Monophosphate + Deoxyguanosine-5'-Triphosphate ⇌ Cytidine-5'-DIphosphate + Deoxyguanosine-5'-Diphosphate  (nucleus)
   Genes: CMPK1
   Evidence: PMID 10462544, 11912132

60. Cytidylate Kinase (CMP), Nuclear (CYTK1n), EC 2.7.4.14
   ATP + Cytidine 5'-Monophosphate ⇌ Cytidine-5'-DIphosphate + ADP  (nucleus)
   Genes: CMPK1
   Evidence: PMID 10462544, 11912132

61. Cytidylate Kinase (dCMP, CTP), Nuclear (CYTK3n), EC 2.7.4.14
   Cytidine-5'-Triphosphate + Deoxycytidylic Acid ⇌ Cytidine-5'-DIphosphate + Deoxycytidine-5'-Diphosphate  (nucleus)
   Genes: CMPK1
   Evidence: PMID 10462544, 11912132

62. Cytidylate Kinase (CMP), Nuclear (CYTK5n), EC 2.7.4.14
   Cytidine 5'-Monophosphate + GTP ⇌ Cytidine-5'-DIphosphate + GDP  (nucleus)
   Genes: CMPK1
   Evidence: PMID 10462544

63. Cytidylate Kinase (CMP, CTP), Nuclear (CYTK6n), EC 2.7.4.14
   Cytidine-5'-Triphosphate + Cytidine 5'-Monophosphate ⇌ 2 Cytidine-5'-DIphosphate  (nucleus)
   Genes: CMPK1
   Evidence: PMID 10462544, 11912132

64. Cytidylate Kinase (CMP, UTP), Nuclear (CYTK7n), EC 2.7.4.14
   Cytidine 5'-Monophosphate + Uridine-5'-TrIphosphate ⇌ Cytidine-5'-DIphosphate + Uridine Diphosphate  (nucleus)
   Genes: CMPK1
   Evidence: PMID 10462544, 11912132

65. Cytidylate Kinase (CMP, dATP), Nuclear (CYTK8n), EC 2.7.4.14
   Cytidine 5'-Monophosphate + Deoxyadenosine Triphosphate ⇌ Cytidine-5'-DIphosphate + Deoxyadenosine Diphosphate  (nucleus)
   Genes: CMPK1
   Evidence: PMID 10462544, 11912132

66. Cytidylate Kinase (CMP, dCTP), Nuclear (CYTK9n), EC 2.7.4.14
   Cytidine 5'-Monophosphate + Deoxycytidine-5'-Triphosphate ⇌ Cytidine-5'-DIphosphate + Deoxycytidine-5'-Diphosphate  (nucleus)
   Genes: CMPK1
   Evidence: PMID 10462544, 11912132

67. UMP Kinase (CTP), Nuclear (UMPK2n), EC 2.7.4.14
   Cytidine-5'-Triphosphate + Uridine-5'-Monophosphate ⇌ Cytidine-5'-DIphosphate + Uridine Diphosphate  (nucleus)
   Genes: CMPK1
   Evidence: PMID 10462544, 11912132

68. Cytidylate Kinase (dCMP, CTP), Nuclear (CYTK14n), EC 2.7.4.14
   Deoxycytidylic Acid + Uridine-5'-TrIphosphate ⇌ Deoxycytidine-5'-Diphosphate + Uridine Diphosphate  (nucleus)
   Genes: CMPK1
   Evidence: PMID 10462544, 11912132

69. Cytidylate Kinase (dCMP, dGTP), Nuclear (CYTK11n), EC 2.7.4.14
   Deoxyguanosine-5'-Triphosphate + Deoxycytidylic Acid ⇌ Deoxyguanosine-5'-Diphosphate + Deoxycytidine-5'-Diphosphate  (nucleus)
   Genes: CMPK1
   Evidence: PMID 10462544, 11912132

70. Cytidylate Kinase (dCMP, dCTP), Nuclear (CYTK12n), EC 2.7.4.14
   Deoxycytidylic Acid + Deoxycytidine-5'-Triphosphate ⇌ 2 Deoxycytidine-5'-Diphosphate  (nucleus)
   Genes: CMPK1
   Evidence: PMID 10462544, 11912132

71. Cytidylate Kinase (dCMP, dATP), Nuclear (CYTK13n), EC 2.7.4.14
   Deoxycytidylic Acid + Deoxyadenosine Triphosphate ⇌ Deoxycytidine-5'-Diphosphate + Deoxyadenosine Diphosphate  (nucleus)
   Genes: CMPK1
   Evidence: PMID 10462544, 11912132

72. UMP Kinase (dATP), Nuclear (UMPK5n), EC 2.7.4.14
   Deoxyadenosine Triphosphate + Uridine-5'-Monophosphate ⇌ Deoxyadenosine Diphosphate + Uridine Diphosphate  (nucleus)
   Genes: CMPK1
   Evidence: PMID 10462544, 11912132

73. Deoxycytidine Kinase, Nuclear (UTP) (DCK2n), EC 2.7.1.74
   Uridine-5'-TrIphosphate + Deoxycytidine ⇌ H+ + Deoxycytidylic Acid + Uridine Diphosphate  (nucleus)
   Genes: DCK
   Evidence: PMID 10387103, 12535661, 9342341
   Note: IT (2.7.1.74)

74. Cytidylate Kinase (dCMP), Nuclear (CYTK2n), EC 2.7.4.14
   ATP + Deoxycytidylic Acid ⇌ Deoxycytidine-5'-Diphosphate + ADP  (nucleus)
   Genes: CMPK1
   Evidence: PMID 10462544, 11912132

75. Cytidylate Kinase (dCMP, GTP), Nuclear (CYTK4n), EC 2.7.4.14
   Deoxycytidylic Acid + GTP ⇌ Deoxycytidine-5'-Diphosphate + GDP  (nucleus)
   Genes: CMPK1
   Evidence: PMID 10462544, 11912132

76. UMP Kinase (dCTP), Nuclear (UMPK6n), EC 2.7.4.14
   Deoxycytidine-5'-Triphosphate + Uridine-5'-Monophosphate ⇌ Deoxycytidine-5'-Diphosphate + Uridine Diphosphate  (nucleus)
   Genes: CMPK1
   Evidence: PMID 10462544, 11912132

77. UMP Kinase (UTP), Nuclear (UMPK3n), EC 2.7.4.14
   Uridine-5'-TrIphosphate + Uridine-5'-Monophosphate ⇌ 2 Uridine Diphosphate  (nucleus)
   Genes: CMPK1
   Evidence: PMID 10462544, 11912132

78. UMP Kinase (GTP), Nuclear (UMPK4n), EC 2.7.4.14
   GTP + Uridine-5'-Monophosphate ⇌ Uridine Diphosphate + GDP  (nucleus)
   Genes: CMPK1
   Evidence: PMID 10462544, 11912132

79. UMP Kinase (dGTP), Nuclear (UMPK7n), EC 2.7.4.14
   Deoxyguanosine-5'-Triphosphate + Uridine-5'-Monophosphate ⇌ Deoxyguanosine-5'-Diphosphate + Uridine Diphosphate  (nucleus)
   Genes: CMPK1
   Evidence: PMID 10462544, 11912132

80. UMP Kinase, Nuclear (UMPKn), EC 2.7.4.14
   ATP + Uridine-5'-Monophosphate ⇌ Uridine Diphosphate + ADP  (nucleus)
   Genes: CMPK1
   Evidence: PMID 10462544, 11912132

81. Deoxyadenosine Deaminase, Extracellular (DADAe), EC 3.5.4.4
   H+ + H2O + 2-Deoxyadenosine → Ammonium + Deoxyinosine  (extracellular)
   Genes: ADA
   Evidence: PMID 12381379, 15016824
   Note: adenosine deaminase has been found on cell surface in human (Gonzales-Gronow et al, JBC, 2004,279,20993-20998). IT

82. Deoxycytidine Kinase, Mitochondrial (ATP) (DCK1m), EC 2.7.1.74
   ATP + Deoxycytidine ⇌ H+ + ADP + Deoxycytidylic Acid  (mitochondrion)
   Evidence: PMID 265735
   Note: IT (2.7.1.74)

83. Deoxyguanosine Kinase (DGNSKm), EC 2.7.1.113
   ATP + Deoxyguanosine → H+ + ADP + Dgmp  (mitochondrion)
   Genes: DGUOK or DGUOK or DGUOK or DGUOK or DGUOK
   Evidence: PMID 12535661, 8692979

84. Deoxyguanylate Kinase (dGMP:dATP), Mitochondrial (DGK2m), EC 2.7.4.8
   Deoxyadenosine Triphosphate + Dgmp ⇌ Deoxyadenosine Diphosphate + Deoxyguanosine-5'-Diphosphate  (mitochondrion)
   Note: Added EC- JLR IT

85. Nucleoside-Diphosphate Kinase (ATP:dADP), Mitochondrial (NDPK8m), EC 2.7.4.6
   ATP + Deoxyadenosine Diphosphate → ADP + Deoxyadenosine Triphosphate  (mitochondrion)
   Genes: NME4 or NME6
   Evidence: PMID 9099850
   Note: Many nucleoside diphosphates (eight described) can act as acceptors. While many ribo- and deoxyribonucleoside triphosphates can act as donors, only ATP is chosen as a donor to minimize the number of total reactions.

86. Nucleoside-Diphosphate Kinase (ATP:dGDP), Mitochondrial (NDPK5m), EC 2.7.4.6
   ATP + Deoxyguanosine-5'-Diphosphate → ADP + Deoxyguanosine-5'-Triphosphate  (mitochondrion)
   Genes: NME4 or NME6
   Evidence: PMID 9099850
   Note: Many nucleoside diphosphates (eight described) can act as acceptors. While many ribo- and deoxyribonucleoside triphosphates can act as donors, only ATP is chosen as a donor to minimize the number of total reactions.

87. DUTP Diphosphatase, Nuclear (DUTPDPn), EC 3.6.1.23
   H2O + Deoxyuridine-5'-Triphosphate → Diphosphate + H+ + Deoxyuridine-5'-Monophosphate  (nucleus)
   Genes: DUT
   Evidence: PMID 12799180, 8631816, 9070952

88. Nucleoside-Diphosphatase (IDP), Extracellular (NDP10ex), EC 3.6.1.6
   H2O + Inosine-5'-Diphosphate → H+ + Orthophosphate + Inosine-5'-Monophosphate  (extracellular)
   Genes: CANT1 or ENTPD1 or ENTPD8 or ENTPD3
   Evidence: PMID 12234496, 12600208

89. Nucleoside-Diphosphatase (UDP), Endoplasmic Reticulum (NDP7er), EC 3.6.1.6
   H2O + Uridine Diphosphate → H+ + Orthophosphate + Uridine-5'-Monophosphate  (endoplasmic_reticulum)
   Genes: CANT1 or ENTPD5 or ENTPD4
   Evidence: PMID 10369669

90. Nucleoside-Diphosphatase (UDP), Golgi Apparatus (NDP7g), EC 3.6.1.6
   Uridine Diphosphate + H2O → H+ + Orthophosphate + Uridine-5'-Monophosphate  (Golgi)
   Genes: ENTPD4
   Evidence: PMID 10393803, 10858452, 9556635

91. Nucleoside-Diphosphatase (UTP), Extracellular (NDP8ex), EC 3.6.1.6
   H2O + Uridine-5'-TrIphosphate → H+ + Orthophosphate + Uridine Diphosphate  (extracellular)
   Genes: CANT1 or ENTPD1 or ENTPD8 or ENTPD3
   Evidence: PMID 12234496, 12600208

92. Nucleoside-Diphosphatase (UDP), Extracellular (NDP7ex), EC 3.6.1.6
   H2O + Uridine Diphosphate → H+ + Orthophosphate + Uridine-5'-Monophosphate  (extracellular)
   Genes: CANT1 or ENTPD1 or ENTPD8 or ENTPD3
   Evidence: PMID 12600208

93. 5'-Nucleotidase (UMP), Extracellular (NTD2e), EC 3.1.3.5
   H2O + Uridine-5'-Monophosphate → Orthophosphate + Uridine  (extracellular)
   Genes: NT5E
   Evidence: PMID 2840110
   Note: Wide specificity for 5'-nucleotides Also see EC 3.1.3.31

94. Nucleoside-Diphosphate Kinase (ATP:dTDP), Mitochondrial (NDPK4m), EC 2.7.4.6
   ATP + Deoxythymidine-5'-Diphosphate → ADP + Deoxythymidine-5'-Triphosphate  (mitochondrion)
   Genes: NME4
   Evidence: PMID 9099850
   Note: Many nucleoside diphosphates (eight described) can act as acceptors. While many ribo- and deoxyribonucleoside triphosphates can act as donors, only ATP is chosen as a donor to minimize the number of total reactions.

95. Nucleoside-Diphosphate Kinase (ATP:dTDP), Nuclear (NDPK4n), EC 2.7.4.6
   ATP + Deoxythymidine-5'-Diphosphate ⇌ ADP + Deoxythymidine-5'-Triphosphate  (nucleus)
   Genes: (NME2 and NME1) or (NME1 and NME2)
   Evidence: PMID 7050910
   Note: Many nucleoside diphosphates (eight described) can act as acceptors. While many ribo- and deoxyribonucleoside triphosphates can act as donors, only ATP is chosen as a donor to minimize the number of total reactions.. Presence in the nucleus

96. Nucleoside-Diphosphate Kinase (ATP:dCDP), Mitochondrial (NDPK7m), EC 2.7.4.6
   ATP + Deoxycytidine-5'-Diphosphate → ADP + Deoxycytidine-5'-Triphosphate  (mitochondrion)
   Genes: NME4
   Evidence: PMID 9099850
   Note: Many nucleoside diphosphates (eight described) can act as acceptors. While many ribo- and deoxyribonucleoside triphosphates can act as donors, only ATP is chosen as a donor to minimize the number of total reactions.

97. 5'-Nucleotidase (UMP), Mitochondrial (NTD2m), EC 3.1.3.5
   H2O + Uridine-5'-Monophosphate → Orthophosphate + Uridine  (mitochondrion)
   Genes: NT5M
   Evidence: PMID 10899995
   Note: Wide specificity for 5'-nucleotides Also see EC 3.1.3.31

98. 5'-Nucleotidase (CMP), Extracellular (NTD4e), EC 3.1.3.5
   H2O + Cytidine 5'-Monophosphate → Orthophosphate + Cytidine  (extracellular)
   Genes: NT5E or NT5C
   Evidence: PMID 8450671
   Note: Wide specificity for 5'-nucleotides Also see EC 3.1.3.31

99. 5'-Nucleotidase (AMP), Extracellular (NTD7e), EC 3.1.3.5
   H2O + AMP → Adenosine + Orthophosphate  (extracellular)
   Genes: NT5E or NT5C
   Evidence: PMID 14578500
   Note: Wide specificity for 5'-nucleotides Also see EC 3.1.3.31

100. Nucleoside-Triphosphatase (GTP) (NTP3e), EC 3.6.1.15
   H2O + GTP → H+ + Orthophosphate + GDP  (extracellular)
   Genes: CANT1 or ENTPD1 or ENTPD8 or ENTPD3
   Evidence: PMID 12234496, 12600208

101. Nucleoside-Diphosphatase (GDP), Extracellular (NDP3ex), EC 3.6.1.6
   H2O + GDP → H+ + Orthophosphate + Guanosine-5'-Monophosphate  (extracellular)
   Genes: CANT1 or ENTPD1 or ENTPD8 or ENTPD3
   Evidence: PMID 12234496, 12600208
   Note: EC is 3.6.1.42? NCD

102. 5'-Nucleotidase (GMP), Extracellular (NTD9e), EC 3.1.3.5
   H2O + Guanosine-5'-Monophosphate → Orthophosphate + Guanosine  (extracellular)
   Genes: NT5E or NT5C
   Evidence: PMID 16325434
   Note: Wide specificity for 5'-nucleotides Also see EC 3.1.3.31

103. Nucleoside Triphosphate Pyrophosphorylase (dITP) (NTPP10), EC 3.6.1.19
   H2O + Deoxyinosine-5'-Triphosphate → H+ + Diphosphate + 2-Deoxyinosine 5-Phosphate  (cytoplasm)
   Genes: ITPA or ITPA
   Evidence: PMID 11278832

104. 5'-Nucleotidase (DIMP) (NTD12), EC 3.1.3.5
   H2O + 2-Deoxyinosine 5-Phosphate → Orthophosphate + Deoxyinosine  (cytoplasm)
   Genes: NT5C or PHEX
   Evidence: PMID 10899995
   Note: Wide specificity for 5'-nucleotides Also see EC 3.1.3.31

105. Nucleoside Triphosphate Pyrophosphorylase (ITP) (NTPP9), EC 3.6.1.19
   H2O + Iinosine-5'-Triphosphate → H+ + Diphosphate + Inosine-5'-Monophosphate  (cytoplasm)
   Genes: ITPA or ITPA
   Evidence: PMID 11278832

106. Sulfate Adenylyltransferase (SADT), EC 2.7.7.4
   H+ + ATP + Sulfate → Diphosphate + 5-Adenylyl Sulfate  (cytoplasm)
   Genes: PAPSS2 or PAPSS1
   Evidence: PMID 11931637, 12716056

107. Adenylyl-Sulfate Kinase (ADSK), EC 2.7.1.25
   ATP + 5-Adenylyl Sulfate → H+ + ADP + 3'-Phosphoadenylyl Sulfate  (cytoplasm)
   Genes: PAPSS2 or PAPSS1
   Evidence: PMID 11931637, 12716056

108. 3', 5'-Bisphosphate Nucleotidase (Paps) (BPNT2), EC 3.1.3.7
   H2O + 3'-Phosphoadenylyl Sulfate → Orthophosphate + 5-Adenylyl Sulfate  (cytoplasm)
   Genes: BPNT1
   Evidence: PMID 10224133

109. Thymidine Kinase (ATP:Thymidine) (TMDK1m), EC 2.7.1.21
   ATP + Thymidine → H+ + ADP + Deoxythymidine-5'-Phosphate  (mitochondrion)
   Genes: TK2
   Evidence: PMID 12535661, 9342341

110. UMP Kinase (Mitochondrial, ATP) (UMPKm), EC 2.7.4.14, 2.7.4.22, 2.7.4.4
   ATP + Uridine-5'-Monophosphate ⇌ ADP + Uridine Diphosphate  (mitochondrion)
   Evidence: PMID 17999954

111. Nucleoside-Diphosphate Kinase (ATP:UDP), Mitochondrial (NDPK2m), EC 2.7.4.6
   ATP + Uridine Diphosphate ⇌ ADP + Uridine-5'-TrIphosphate  (mitochondrion)
   Genes: NME4
   Evidence: PMID 9099850
   Note: Many nucleoside diphosphates (eight described) can act as acceptors. While many ribo- and deoxyribonucleoside triphosphates can act as donors, only ATP is chosen as a donor to minimize the number of total reactions.

112. Hypoxanthine:Oxygen Oxidoreductase (r0395), EC 1.17.3.2
   H2O + Oxygen + Hypoxanthine → Hydrogen Peroxide + Xanthine  (cytoplasm)
   Genes: XDH
   Evidence: PMID 11993848, 1643670, 3010873, 8343533

113. Adenylate Kinase (ADK1), EC 2.7.4.3
   ATP + AMP ⇌ 2 ADP  (cytoplasm)
   Genes: AK7 or AK1 or AK5 or AK5 or AK2

114. 3', 5'-Bisphosphate Nucleotidase (BPNT), EC 3.1.3.7
   H2O + Adenosine 3,5-Bismonophosphate → Orthophosphate + AMP  (cytoplasm)
   Genes: BPNT1
   Evidence: PMID 10224133

115. Deoxyuridine Phosphorylase (DURIPP), EC 2.4.2.1, 2.4.2.2, 2.4.2.3
   Orthophosphate + Deoxyuridine ⇌ 2-Deoxy-D-Ribose 1-Phosphate + Uracil  (cytoplasm)
   Genes: PNP or UPP2
   Evidence: PMID 11278417, 12849978, 6087295, 9305963

116. Thymidine Kinase (ATP:Thymidine) (TMDK1), EC 2.7.1.145, 2.7.1.21
   ATP + Thymidine → H+ + ADP + Deoxythymidine-5'-Phosphate  (cytoplasm)
   Genes: TK2 or TK1

117. DTMP Kinase (DTMPK), EC 2.7.4.12, 2.7.4.13, 2.7.4.9
   ATP + Deoxythymidine-5'-Phosphate → ADP + Deoxythymidine-5'-Diphosphate  (cytoplasm)
   Genes: DTYMK

118. 5'-Nucleotidase (dAMP) (NTD6), EC 3.1.3.5
   H2O + Deoxyadenosine Monophosphate → Orthophosphate + 2-Deoxyadenosine  (cytoplasm)
   Genes: NT5C2 or NT5C or NT5C1B or NT5C1B or NT5C1A or NT5C3A or NT5E
   Evidence: PMID 8450671
   Note: Wide specificity for 5'-nucleotides Also see EC 3.1.3.31

119. Deoxyadenosine Deaminase (DADA), EC 3.5.4.4
   H2O + H+ + 2-Deoxyadenosine → Ammonium + Deoxyinosine  (cytoplasm)
   Genes: ADA
   Evidence: PMID 12381379, 15016824

120. 5'-Nucleotidase (AMP) (NTD7), EC 3.1.3.5
   H2O + AMP → Orthophosphate + Adenosine  (cytoplasm)
   Genes: NT5C2 or NT5C1B or NT5C1B or NT5C or NT5C1A or NT5C3A
   Evidence: PMID 11133996
   Note: Wide specificity for 5'-nucleotides Also see EC 3.1.3.31

121. Adenosine Kinase (ADNK1), EC 2.7.1.20, 2.7.1.74
   ATP + Adenosine → H+ + ADP + AMP  (cytoplasm)
   Genes: ADK or ADK

122. ADPribose Diphosphatase (ADPRDP), EC 3.6.1.13
   H2O + Adenosine-5'-Diphosphate-Ribose → 2 H+ + AMP + Alpha-D-Ribose 5-Phosphate  (cytoplasm)
   Genes: NUDT5
   Evidence: PMID 10567213, 10722730, 12717453

123. Thymidylate Synthase (TMDS), EC 2.1.1.45
   5,10-Methylenetetrahydrofolate + Deoxyuridine-5'-Monophosphate → 7,8-Dihydrofolate + Deoxythymidine-5'-Phosphate  (cytoplasm)
   Genes: TYMS
   Evidence: PMID 14967037, 2243092

124. Adentylate Kinase (GTP) (ADK3m), EC 2.7.4.10, 2.7.4.4
   AMP + GTP ⇌ ADP + GDP  (mitochondrion)
   Genes: AK3
   Evidence: PMID 11485571

125. Nucleoside-Diphosphate Kinase (ATP:GDP), Mitochondrial (NDPK1m), EC 2.7.4.6
   ATP + GDP ⇌ ADP + GTP  (mitochondrion)
   Genes: NME4 or NME6
   Evidence: PMID 9099850
   Note: Many nucleoside diphosphates (eight described) can act as acceptors. While many ribo- and deoxyribonucleoside triphosphates can act as donors, only ATP is chosen as a donor to minimize the number of total reactions.

126. DUTP Diphosphatase (DUTPDPm), EC 3.6.1.23
   H2O + Deoxyuridine-5'-Triphosphate → H+ + Diphosphate + Deoxyuridine-5'-Monophosphate  (mitochondrion)
   Genes: DUT or ITPA
   Evidence: PMID 12799180, 8631816, 9070952

127. Uridylate Kinase (dUMP), Mitochondrial (URIDK2m), EC 2.7.4.14
   ATP + Deoxyuridine-5'-Monophosphate ⇌ ADP + Deoxyuridine-5'-Diphosphate  (mitochondrion)
   Genes: DTYMK
   Evidence: PMID 17999954

128. Nucleoside-Diphosphate Kinase (ATP:dUDP), Mitochondrial (NDPK6m), EC 2.7.4.6
   ATP + Deoxyuridine-5'-Diphosphate ⇌ ADP + Deoxyuridine-5'-Triphosphate  (mitochondrion)
   Genes: NME4 or NME6
   Evidence: PMID 9099850
   Note: Many nucleoside diphosphates (eight described) can act as acceptors. While many ribo- and deoxyribonucleoside triphosphates can act as donors, only ATP is chosen as a donor to minimize the number of total reactions.

129. ATP:Deoxyguanosine 5-Phosphotransferase (r0456), EC 2.7.1.113
   ATP + Deoxyguanosine → H+ + ADP + Dgmp  (cytoplasm)
   Genes: DGUOK
   Evidence: PMID 15748706

130. 5'-Nucleotidase (dGMP) (NTD8), EC 3.1.3.5
   H2O + Dgmp → Orthophosphate + Deoxyguanosine  (cytoplasm)
   Genes: NT5C2 or NT5C or NT5C1B or NT5C1B or NT5C1A or NT5C3A or NT5E
   Evidence: PMID 10899995
   Note: Wide specificity for 5'-nucleotides Also see EC 3.1.3.31

Genes: AK4, AK2, AK3, ADCY6, ADCY10, ADCY3, ADCY8, ADCY2, ADCY7, ADCY1, ADCY4, ADCY9, ADCY5, NUDT5, PAPSS2, PAPSS1, ADSL, AMPD2, AMPD1, AMPD3, ENTPD2, ENTPD1, ENTPD3, ENTPD6, ENTPD5, ENTPD8, BPNT1, UCK2, UCK1, CMPK1, CMPK2, ADA, DCK, DGUOK, DUT, ITPA, GUCY1A2, GUCY1B1, NPR2, GUCY1A1, GUCY1B2, GUCY2F, GUCY2C, NPR1, GUCY2D, CANT1, DCTPP1, ENTPD4, NME4, NME6, NME2, NME1, NT5C, PHEX, NT5E, NT5M, PDE3A, PDE4B, PDE8A, PDE1B, PDE7A, PDE4C, PDE1C, PDE4D, PDE1A, PDE3B, PDE10A, PDE4A, PDE2A, PDE7B, PDE11A, PDE8B, TK2, TXNRD1, DTYMK, XDH, RRM2B, RRM1, RRM2, UCKL1, AK7, AK1, AK5, ADSS2, ADSS1, CTPS1, CTPS2, GUK1, PNP, UPP2, GMPR, GMPR2, GMPS, IMPDH1, IMPDH2, TK1, 100507855.1, NT5C2, NT5C1B, NT5C1A, NT5C3A, ADK, TYMS